One subsystem of BiGG (Jingyi-Cai/OptME), a genome-scale metabolic model of an organism or community that the file does not name: 541 reactions (part 1 of 4).
The model file names no subsystems; reactions are grouped by the subsystem or pathway that their identifiers have in BiGG, VMH, KEGG or MetaCyc, so a group may be only a fragment of its pathway.

1. Fatty acid  CoA ligase  tetradecanoate   peroxisomal
   ATP + CoA + Tetradecanoate (n-C14:0) => AMP + Diphosphate + Tetradecanoyl-CoA (n-C14:0CoA)  (peroxisome)

2. Fatty acid  CoA ligase  tetradecenoate   peroxisomal, EC 6.2.1.3
   ATP + CoA + Tetradecenoate (n-C14:1) => AMP + Diphosphate + Tetradecenoyl-CoA (n-C14:1CoA)  (peroxisome)

3. Fatty acid  CoA ligase  hexadecanoate   peroxisomal, EC 6.2.1.3
   ATP + CoA + Hexadecanoate (n-C16:0) => AMP + Palmitoyl-CoA (n-C16:0CoA) + Diphosphate  (peroxisome)

4. Fatty acid  CoA ligase  hexadecenoate   peroxisomal
   ATP + CoA + Hexadecenoate (n-C16:1) => AMP + Hexadecenoyl-CoA (n-C16:1CoA) + Diphosphate  (peroxisome)

5. Fatty acid  CoA ligase  octanoate   peroxisomal, EC 6.2.1.3
   ATP + CoA + Octanoate (n-C8:0) => AMP + Octanoyl-CoA (n-C8:0CoA) + Diphosphate  (peroxisome)

6. Fatty acid synthase  n C141
   Dodecanoate (n-C12:0) + 4 H+ + Malonyl CoA + 3 NADPH + O2 => CO2 + CoA + 3 H2O + 3 NADP+ + Tetradecenoate (n-C14:1)  (cytosol)

7. Stearoyl-CoA desaturase (delta-9 desaturase)
   2 Reduced ferredoxin + 2 H+ + O2 + Octadecanoyl-ACP (n-C18:0ACP) => 2 Oxidized ferredoxin + 2 H2O + Cis-octadec-9-enoyl-[acyl-carrier protein] (n-C18 1)  (cytosol)

8. 1-octadec-enoyl-sn-glycerol 3-phosphate O-acyltransferase (n-C18 1)
   1-octadec-9-enoyl-sn-glycerol 3-phosphate + Cis-octadec-9-enoyl-[acyl-carrier protein] (n-C18 1) => Acyl carrier protein + 1,2-dioctadec-9-enoyl-sn-glycerol 3-phosphate  (cytosol)

9. PPACO
   Acyl carrier protein + Propanoyl-CoA => CoA + Propanoyl-ACP  (cytosol)

10. CDP-diacylglycerol synthetase (n-C18 1)
   CTP + H+ + 1,2-dioctadec-9-enoyl-sn-glycerol 3-phosphate => CDP-1,2-dioctadec-9-enoylglycerol + Diphosphate  (cytosol)

11. Phosphatidylglycerol synthase (n-C18 1)
   CDP-1,2-dioctadec-9-enoylglycerol + Glycerol 3-phosphate => CMP + H+ + Phosphatidylglycerophosphate (dioctadec-9-enoyl, n-C18 1)  (cytosol)

12. Phosphatidylglycerol phosphate phosphatase (n-C18 1)
   H2O + Phosphatidylglycerophosphate (dioctadec-9-enoyl, n-C18 1) => Phosphatidylglycerol (dioctadec-9-enoyl, n-C18 1) + Phosphate  (cytosol)

13. Stearoyl-CoA desaturase (delta-12 desaturase)
   2 Reduced ferredoxin + 2 H+ + O2 + Cis-octadec-9-enoyl-[acyl-carrier protein] (n-C18 1) => 2 Oxidized ferredoxin + 2 H2O + Linoleoyl-ACP (n-C18 2ACP)  (cytosol)

14. Stearoyl-CoA desaturase (delta-15 desaturase)
   2 Reduced ferredoxin + 2 H+ + O2 + Linoleoyl-ACP (n-C18 2ACP) => 2 Oxidized ferredoxin + 2 H2O + A-lineloyl-ACP (n-C18 3ACP)  (cytosol)

15. 1-octadec-enoyl-sn-glycerol 3-phosphate O-acyltransferase (n-C18 3)
   1-octadec-9-12-15-trienoyl-sn-glycerol 3-phosphate + A-lineloyl-ACP (n-C18 3ACP) => Acyl carrier protein + 1,2-dioctadec-9-12-15-trienoyl-sn-glycerol 3-phosphate  (cytosol)

16. CDP-diacylglycerol synthetase (n-C18 3)
   CTP + H+ + 1,2-dioctadec-9-12-15-trienoyl-sn-glycerol 3-phosphate => CDP-1,2-dioctadec-9-12-15-trienoylglycerol + Diphosphate  (cytosol)

17. Phosphatidylglycerol synthase (n-C18 3)
   CDP-1,2-dioctadec-9-12-15-trienoylglycerol + Glycerol 3-phosphate => CMP + H+ + Phosphatidylglycerophosphate (dioctadec-9-12-15-trienoyl, n-C18 3)  (cytosol)

18. Phosphatidylglycerol phosphate phosphatase (n-C18 3)
   H2O + Phosphatidylglycerophosphate (dioctadec-9-12-15-trienoyl, n-C18 3) => Phosphatidylglycerol (dioctadec-9-12-15-trienoyl, n-C18 3) + Phosphate  (cytosol)

19. Stearoyl-CoA desaturase (delta-6 desaturase)
   2 Reduced ferredoxin + 2 H+ + O2 + A-lineloyl-ACP (n-C18 3ACP) => 2 Oxidized ferredoxin + 2 H2O + OctadecatetraenoilACP  (cytosol)

20. Glycerol-3-phosphate acyltransferase (C18 3)
   Glycerol 3-phosphate + OctadecatetraenoilACP => 1-octadec-6-9-12-15-tetraenoyl-sn-glycerol 3-phosphate + Acyl carrier protein  (cytosol)

21. 1-octadec-enoyl-sn-glycerol 3-phosphate O-acyltransferase (n-C18 4)
   1-octadec-6-9-12-15-tetraenoyl-sn-glycerol 3-phosphate + OctadecatetraenoilACP => Acyl carrier protein + 1,2-dioctadec-6-9-12-15-tetraenoyl-sn-glycerol 3-phosphate  (cytosol)

22. CDP-diacylglycerol synthetase (n-C18 4)
   CTP + H+ + 1,2-dioctadec-6-9-12-15-tetraenoyl-sn-glycerol 3-phosphate => CDP-1,2-dioctadec-6-9-12-15-tetraenoylglycerol + Diphosphate  (cytosol)

23. Phosphatidylglycerol synthase (n-C18 4)
   CDP-1,2-dioctadec-6-9-12-15-tetraenoylglycerol + Glycerol 3-phosphate => CMP + H+ + Phosphatidylglycerophosphate (dioctadec-6-9-12-15-tetraenoyl, n-C18 4)  (cytosol)

24. Phosphatidylglycerol phosphate phosphatase (n-C18 4)
   H2O + Phosphatidylglycerophosphate (dioctadec-6-9-12-15-tetraenoyl, n-C18 4) => Phosphatidylglycerol (dioctadec-6-9-12-15-tetraenoyl, n-C18 4) + Phosphate  (cytosol)

25. Glycerol-3-phosphate acyltransferase (C18 3)
   Glycerol 3-phosphate + A-lineloyl-ACP (n-C18 3ACP) => 1-octadec-9-12-15-trienoyl-sn-glycerol 3-phosphate + Acyl carrier protein  (cytosol)

26. Glycerol-3-phosphate acyltransferase (C18 2)
   Glycerol 3-phosphate + Linoleoyl-ACP (n-C18 2ACP) => 1-octadec-9-12-dienoyl-sn-glycerol 3-phosphate + Acyl carrier protein  (cytosol)

27. 1-octadec-enoyl-sn-glycerol 3-phosphate O-acyltransferase (n-C18 2)
   1-octadec-9-12-dienoyl-sn-glycerol 3-phosphate + Linoleoyl-ACP (n-C18 2ACP) => Acyl carrier protein + 1,2-dioctadec-9-12-dienoyl-sn-glycerol 3-phosphate  (cytosol)

28. CDP-diacylglycerol synthetase (n-C18 2)
   CTP + H+ + 1,2-dioctadec-9-12-dienoyl-sn-glycerol 3-phosphate => CDP-1,2-dioctadec-9-12-dienoylglycerol + Diphosphate  (cytosol)

29. Phosphatidylglycerol synthase (n-C18 2)
   CDP-1,2-dioctadec-9-12-dienoylglycerol + Glycerol 3-phosphate => CMP + H+ + Phosphatidylglycerophosphate (dioctadec-9-12-dienoyl, n-C18 2)  (cytosol)

30. Phosphatidylglycerol phosphate phosphatase (n-C18 2)
   H2O + Phosphatidylglycerophosphate (dioctadec-9-12-dienoyl, n-C18 2) => Phosphatidylglycerol (dioctadec-9-12-dienoyl, n-C18 2) + Phosphate  (cytosol)

31. Stearoyl-CoA desaturase (delta-6 desaturase)
   2 Reduced ferredoxin + 2 H+ + O2 + Linoleoyl-ACP (n-C18 2ACP) => 2 Oxidized ferredoxin + 2 H2O + G-linolenoilACP  (cytosol)

32. 1-octadec-enoyl-sn-glycerol 3-phosphate O-acyltransferase (n-C18 3)
   1-octadec-6-9-12trienoyl-sn-glycerol 3-phosphate + G-linolenoilACP => Acyl carrier protein + 1,2-dioctadec-6-9-12-trienoyl-sn-glycerol 3-phosphate  (cytosol)

33. CDP-diacylglycerol synthetase (n-C18 3)
   CTP + H+ + 1,2-dioctadec-6-9-12-trienoyl-sn-glycerol 3-phosphate => CDP-1,2-dioctadec-6-9-12-trienoylglycerol + Diphosphate  (cytosol)

34. Phosphatidylglycerol synthase (n-C18 3)
   CDP-1,2-dioctadec-6-9-12-trienoylglycerol + Glycerol 3-phosphate => CMP + H+ + Phosphatidylglycerophosphate (dioctadec-6-9-12-trienoyl, n-C18 3)  (cytosol)

35. Phosphatidylglycerol phosphate phosphatase (n-C18 3)
   H2O + Phosphatidylglycerophosphate (dioctadec-6-9-12-trienoyl, n-C18 3) => Phosphatidylglycerol (dioctadec-6-9-12-trienoyl, n-C18 3) + Phosphate  (cytosol)

36. Glycerol-3-phosphate acyltransferase (C18 4)
   Glycerol 3-phosphate + G-linolenoilACP => 1-octadec-6-9-12trienoyl-sn-glycerol 3-phosphate + Acyl carrier protein  (cytosol)

37. Glycerol-3-phosphate acyltransferase (C18 1)
   Glycerol 3-phosphate + Cis-octadec-9-enoyl-[acyl-carrier protein] (n-C18 1) => 1-octadec-9-enoyl-sn-glycerol 3-phosphate + Acyl carrier protein  (cytosol)

38. 3-hydroxyacyl-[acyl-carrier-protein] dehydratase (n-C4:0)
   (R)-3-Hydroxybutanoyl-[acyl-carrier protein] <=> But-2-enoyl-[acyl-carrier protein] + H2O  (cytosol)

39. Biotin-acetyl-CoA carboxy ligase, EC 6.2.1.11, 6.3.4.10, 6.3.4.11
   Apo-carboxylase + ATP + Biotin => AMP + Holo-[carboxylase] + Diphosphate  (cytosol)

40. Very-long-chain 3-oxoacyl-CoA synthase (20:0 forming)
   H+ + Malonyl CoA + Octadecanoyl-coa => 3-oxo-eicosanoyl-CoA + CO2 + CoA  (cytosol)

41. Very-long-chain 3-oxoacyl-CoA reductase (20:0 forming)
   3-oxo-eicosanoyl-CoA + H+ + NADPH => 3-hydroxyeicosanoyl-CoA + NADP+  (cytosol)

42. Very-long-chain (3R)-3-hydroxyacyl-CoA dehydratase (20:0 forming)
   3-hydroxyeicosanoyl-CoA => (2E)-eicosenoyl-CoA + H2O  (cytosol)

43. Very-long-chain enoyl-CoA reductase (20:0 forming)
   (2E)-eicosenoyl-CoA + H+ + NADPH => Arachidyl coenzyme A + NADP+  (cytosol)

44. Very-long-chain 3-oxoacyl-CoA synthase (22:0 forming)
   Arachidyl coenzyme A + H+ + Malonyl CoA => 3-oxo-docosanoyl-CoA + CO2 + CoA  (cytosol)

45. Very-long-chain 3-oxoacyl-CoA reductase (22:0 forming)
   3-oxo-docosanoyl-CoA + H+ + NADPH => 3-hydroxydocosanoyl-CoA + NADP+  (cytosol)

46. Very-long-chain (3R)-3-hydroxyacyl-CoA dehydratase (22:0 forming)
   3-hydroxydocosanoyl-CoA => (2E)-docosenoyl-CoA + H2O  (cytosol)

47. Very-long-chain enoyl-CoA reductase (22:0 forming)
   (2E)-docosenoyl-CoA + H+ + NADPH => Docosanoyl-CoA + NADP+  (cytosol)

48. Very-long-chain 3-oxoacyl-CoA synthase (24:0 forming)
   Docosanoyl-CoA + H+ + Malonyl CoA => 3-oxo-tetracosanoyl-CoA + CO2 + CoA  (cytosol)

49. Very-long-chain 3-oxoacyl-CoA reductase (24:0 forming)
   3-oxo-tetracosanoyl-CoA + H+ + NADPH => 3-hydroxytetracosanoyl-CoA + NADP+  (cytosol)

50. Very-long-chain (3R)-3-hydroxyacyl-CoA dehydratase (24:0 forming)
   3-hydroxytetracosanoyl-CoA => H2O + (2E)-tetracosenoyl-CoA  (cytosol)

51. Very-long-chain enoyl-CoA reductase (24:0 forming)
   H+ + NADPH + (2E)-tetracosenoyl-CoA => Lignocericyl coenzyme A + NADP+  (cytosol)

52. Phospholipase A2 (16:0/20:5(5Z,8Z,11Z,14Z,17Z)) (phosphatidylcholine)
   H2O + Phosphatidylcholine(16:0/20:5(5Z,8Z,11Z,14Z,17Z)) => 1-16:0-2-lysophosphatidylcholine + H+ + Timnodonic acid C20:5, n-3  (cytosol)

53. Phospholipase A2 (16:1(9Z)/20:5(5Z,8Z,11Z,14Z,17Z)) (phosphatidylcholine)
   H2O + Phosphatidylcholine(16:1(9Z)/20:5(5Z,8Z,11Z,14Z,17Z)) => 1-16:1(9Z)-2-lysophosphatidylcholine + H+ + Timnodonic acid C20:5, n-3  (cytosol)

54. Phospholipase A2 (18:0/20:5(5Z,8Z,11Z,14Z,17Z)) (phosphatidylcholine)
   H2O + Phosphatidylcholine(18:0/20:5(5Z,8Z,11Z,14Z,17Z)) => 1-18:0-2-lysophosphatidylcholine + H+ + Timnodonic acid C20:5, n-3  (cytosol)

55. Phospholipase A2 (20:5(5Z,8Z,11Z,14Z,17Z)/20:5(5Z,8Z,11Z,14Z,17Z)) (phosphatidylcholine)
   H2O + Phosphatidylcholine(20:5(5Z,8Z,11Z,14Z,17Z)/20:5(5Z,8Z,11Z,14Z,17Z)) => 1-20:5(5Z,8Z,11Z,14Z,17Z)-2-lysophosphatidylcholine + H+ + Timnodonic acid C20:5, n-3  (cytosol)

56. Phospholipase A2 (22:6(4Z,7Z,10Z,13Z,16Z,19Z)/20:5(5Z,8Z,11Z,14Z,17Z)) (phosphatidylcholine)
   H2O + Phosphatidylcholine(22:6(4Z,7Z,10Z,13Z,16Z,19Z)/20:5(5Z,8Z,11Z,14Z,17Z)) => 1-22:6(4Z,7Z,10Z,13Z,16Z,19Z)-2-lysophosphatidylcholine + H+ + Timnodonic acid C20:5, n-3  (cytosol)

57. Phospholipase A2 (18:2(9Z,12Z)/20:5(5Z,8Z,11Z,14Z,17Z)) (phosphatidylcholine)
   H2O + Phosphatidylcholine(18:2(9Z,12Z)/20:5(5Z,8Z,11Z,14Z,17Z)) => 1-18:2(9Z,12Z)-2-lysophosphatidylcholine + H+ + Timnodonic acid C20:5, n-3  (cytosol)

58. Phospholipase D (14:0/16:0) (phosphatidylcholine)
   H2O + Phosphatidylcholine(14:0/16:0) => Choline + H+ + 1-tetradecanoyl-2-hexadecanoyl-sn-glycerol-3-phosphate  (cytosol)

59. Phospholipase D (14:0/16:1(9Z)) (phosphatidylcholine)
   H2O + Phosphatidylcholine(14:0/16:1(9Z)) => Choline + H+ + 1-tetradecanoyl-2-9-hexadecenoyl-sn-glycerol-3-phosphate  (cytosol)

60. Phospholipase D (14:0/18:0) (phosphatidylcholine)
   H2O + Phosphatidylcholine(14:0/18:0) => Choline + H+ + 1-tetradecanoyl-2-octadecanoyl-sn-glycerol-3-phosphate  (cytosol)

61. Phospholipase D (14:0/18:1(9Z)) (phosphatidylcholine)
   H2O + Phosphatidylcholine(14:0/18:1(9Z)) => Choline + H+ + 1-tetradecanoyl-2-9-octadecenoyl-sn-glycerol-3-phosphate  (cytosol)

62. Phospholipase D (14:0/20:5(5Z,8Z,11Z,14Z,17Z)) (phosphatidylcholine)
   H2O + Phosphatidylcholine(14:0/20:5(5Z,8Z,11Z,14Z,17Z)) => Choline + H+ + 1-tetradecanoyl-2-5,8,11,14,17-eicosapentaenoyl-sn-glycerol-3-phosphate  (cytosol)

63. Phospholipase D (16:0/18:0) (phosphatidylcholine)
   H2O + Phosphatidylcholine(16:0/18:0) => Choline + H+ + 1-hexadecanoyl-2-octadecanoyl-sn-glycerol-3-phosphate  (cytosol)

64. Phospholipase D (16:0/18:1(9Z)) (phosphatidylcholine)
   H2O + Phosphatidylcholine(16:0/18:1(9Z)) => Choline + H+ + 1-hexadecanoyl,2-(9Z)-octadecenoyl-sn-glycerol 3-phosphate  (cytosol)

65. Phospholipase D (16:0/20:5(5Z,8Z,11Z,14Z,17Z)) (phosphatidylcholine)
   H2O + Phosphatidylcholine(16:0/20:5(5Z,8Z,11Z,14Z,17Z)) => Choline + H+ + 1-hexadecanoyl-2-5,8,11,14,17-eicosapentaenoyl-sn-glycerol-3-phosphate  (cytosol)

66. Phospholipase D (16:1(9Z)/14:0) (phosphatidylcholine)
   H2O + Phosphatidylcholine(16:1(9Z)/14:0) => Choline + H+ + 1-9-hexadecenoyl-2-tetradecanoyl-sn-glycerol-3-phosphate  (cytosol)

67. Phospholipase D (16:1(9Z)/16:0) (phosphatidylcholine)
   H2O + Phosphatidylcholine(16:1(9Z)/16:0) => Choline + H+ + 1-9-Hexadecenoyl-2-Hexadecanoyl-sn-glycerol-3-phosphate  (cytosol)

68. Phospholipase D (16:1(9Z)/18:0) (phosphatidylcholine)
   H2O + Phosphatidylcholine(16:1(9Z)/18:0) => Choline + H+ + 1-9-hexadecenoyl-2-octadecanoyl-sn-glycerol-3-phosphate  (cytosol)

69. Phospholipase D (16:1(9Z)/18:1(9Z)) (phosphatidylcholine)
   H2O + Phosphatidylcholine(16:1(9Z)/18:1(9Z)) => Choline + H+ + 1-9-hexadecenoyl-2-9-octadecenoyl-sn-glycerol-3-phosphate  (cytosol)

70. Phospholipase D (16:1(9Z)/20:5(5Z,8Z,11Z,14Z,17Z)) (phosphatidylcholine)
   H2O + Phosphatidylcholine(16:1(9Z)/20:5(5Z,8Z,11Z,14Z,17Z)) => Choline + H+ + 1-9-hexadecenoyl-2-5,8,11,14,17-eicosapentaenoyl-sn-glycerol-3-phosphate  (cytosol)

71. Phospholipase D (18:0/16:0) (phosphatidylcholine)
   H2O + Phosphatidylcholine(18:0/16:0) => Choline + H+ + 1-octadecanoyl-2-hexadecanoyl-sn-glycerol-3-phosphate  (cytosol)

72. Phospholipase D (18:0/18:1(9Z)) (phosphatidylcholine)
   H2O + Phosphatidylcholine(18:0/18:1(9Z)) => Choline + H+ + 1-octadecanoyl,2-(9Z)-octadecenoyl-sn-glycerol 3-phosphate  (cytosol)

73. Phospholipase D (18:0/22:6(4Z,7Z,10Z,13Z,16Z,19Z)) (phosphatidylcholine)
   H2O + Phosphatidylcholine(18:0/22:6(4Z,7Z,10Z,13Z,16Z,19Z)) => Choline + H+ + 1-octadecanoyl-2-4,7,10,13,16,19-docosahexaenoyl-sn-glycerol-3-phosphate  (cytosol)

74. Phospholipase D (18:1(9Z)/14:0) (phosphatidylcholine)
   H2O + Phosphatidylcholine(18:1(9Z)/14:0) => Choline + H+ + 1-9-octadecenoyl-2-tetradecanoyl-sn-glycerol-3-phosphate  (cytosol)

75. Phospholipase D (18:1(9Z)/16:0) (phosphatidylcholine)
   H2O + Phosphatidylcholine(18:1(9Z)/16:0) => Choline + H+ + 1-(9Z)-octadecenoyl,2-hexadecanoyl-sn-glycerol 3-phosphate  (cytosol)

76. Phospholipase D (18:1(9Z)/16:1(9Z)) (phosphatidylcholine)
   H2O + Phosphatidylcholine(18:1(9Z)/16:1(9Z)) => Choline + H+ + 1-(9Z)-octadecenoyl,2-(9Z)-hexadecenoyl-sn-glycerol 3-phosphate  (cytosol)

77. Phospholipase D (18:1(9Z)/18:1(9Z)) (phosphatidylcholine)
   H2O + Phosphatidylcholine(18:1(9Z)/18:1(9Z)) => Choline + H+ + 1,2-dioctadec-9-enoyl-sn-glycerol 3-phosphate  (cytosol)

78. Phospholipase D (18:1(9Z)/20:5(5Z,8Z,11Z,14Z,17Z)) (phosphatidylcholine)
   H2O + Phosphatidylcholine(18:1(9Z)/20:5(5Z,8Z,11Z,14Z,17Z)) => Choline + H+ + 1-9-octadecenoyl-2-5,8,11,14,17-eicosapentaenoyl-sn-glycerol-3-phosphate  (cytosol)

79. Phospholipase D (20:5(5Z,8Z,11Z,14Z,17Z)/14:0) (phosphatidylcholine)
   H2O + Phosphatidylcholine(20:5(5Z,8Z,11Z,14Z,17Z)/14:0) => Choline + H+ + 1-5,8,11,14,17-eicosapentaenoyl-2-tetradecanoyl-sn-glycerol-3-phosphate  (cytosol)

80. Phospholipase A2 (20:5(5Z,8Z,11Z,14Z,17Z)/14:0) (PA)
   H2O + 1-5,8,11,14,17-eicosapentaenoyl-2-tetradecanoyl-sn-glycerol-3-phosphate => 1-(5Z,8Z,11Z,14Z,17Z)-Eicosapentaenoyl-sn-glycerol-3-phosphate + H+ + Tetradecanoate (n-C14:0)  (cytosol)

81. Phospholipase D (20:5(5Z,8Z,11Z,14Z,17Z)/16:1(9Z)) (phosphatidylcholine)
   H2O + Phosphatidylcholine(20:5(5Z,8Z,11Z,14Z,17Z)/16:1(9Z)) => Choline + H+ + 1-5,8,11,14,17-eicosapentaenoyl-2-9-hexadecenoyl-sn-glycerol-3-phosphate  (cytosol)

82. Phospholipase A2 (20:5(5Z,8Z,11Z,14Z,17Z)/16:1(9Z)) (PA)
   H2O + 1-5,8,11,14,17-eicosapentaenoyl-2-9-hexadecenoyl-sn-glycerol-3-phosphate => 1-(5Z,8Z,11Z,14Z,17Z)-Eicosapentaenoyl-sn-glycerol-3-phosphate + H+ + Hexadecenoate (n-C16:1)  (cytosol)

83. Phospholipase D (20:5(5Z,8Z,11Z,14Z,17Z)/18:0) (phosphatidylcholine)
   H2O + Phosphatidylcholine(20:5(5Z,8Z,11Z,14Z,17Z)/18:0) => Choline + H+ + 1-5,8,11,14,17-eicosapentaenoyl-2-octadecanoyl-sn-glycerol-3-phosphate  (cytosol)

84. Phospholipase A2 (20:5(5Z,8Z,11Z,14Z,17Z)/18:0) (PA)
   H2O + 1-5,8,11,14,17-eicosapentaenoyl-2-octadecanoyl-sn-glycerol-3-phosphate => 1-(5Z,8Z,11Z,14Z,17Z)-Eicosapentaenoyl-sn-glycerol-3-phosphate + H+ + Octadecanoate (n-C18:0)  (cytosol)

85. Phospholipase D (20:5(5Z,8Z,11Z,14Z,17Z)/22:6(4Z,7Z,10Z,13Z,16Z,19Z)) (phosphatidylcholine)
   H2O + Phosphatidylcholine(20:5(5Z,8Z,11Z,14Z,17Z)/22:6(4Z,7Z,10Z,13Z,16Z,19Z)) => Choline + H+ + 1-5,8,11,14,17-eicosapentaenoyl-2-4,7,10,13,16,19-docosahexaenoyl-sn-glycerol-3-phosphate  (cytosol)

86. Phospholipase A2 (20:5(5Z,8Z,11Z,14Z,17Z)/22:6(4Z,7Z,10Z,13Z,16Z,19Z)) (PA)
   H2O + 1-5,8,11,14,17-eicosapentaenoyl-2-4,7,10,13,16,19-docosahexaenoyl-sn-glycerol-3-phosphate => 1-(5Z,8Z,11Z,14Z,17Z)-Eicosapentaenoyl-sn-glycerol-3-phosphate + Cervonic acid, C22:6 n-3 + H+  (cytosol)

87. Phospholipase D (22:6(4Z,7Z,10Z,13Z,16Z,19Z)/18:1(9Z)) (phosphatidylcholine)
   H2O + Phosphatidylcholine(22:6(4Z,7Z,10Z,13Z,16Z,19Z)/18:1(9Z)) => Choline + H+ + 1-4,7,10,13,16,19-docosahexaenoyl-2-9-octadecenoyl-sn-glycerol-3-phosphate  (cytosol)

88. Phospholipase D (22:6(4Z,7Z,10Z,13Z,16Z,19Z)/20:5(5Z,8Z,11Z,14Z,17Z)) (phosphatidylcholine)
   H2O + Phosphatidylcholine(22:6(4Z,7Z,10Z,13Z,16Z,19Z)/20:5(5Z,8Z,11Z,14Z,17Z)) => Choline + H+ + 1-4,7,10,13,16,19-docosahexaenoyl-2-5,8,11,14,17-eicosapentaenoyl-sn-glycerol-3-phosphate  (cytosol)

89. Phospholipase D (22:6(4Z,7Z,10Z,13Z,16Z,19Z)/22:6(4Z,7Z,10Z,13Z,16Z,19Z)) (phosphatidylcholine)
   H2O + Phosphatidylcholine(22:6(4Z,7Z,10Z,13Z,16Z,19Z)/22:6(4Z,7Z,10Z,13Z,16Z,19Z)) => Choline + H+ + 1-4,7,10,13,16,19-docosahexaenoyl-2-4,7,10,13,16,19-docosahexaenoyl-sn-glycerol-3-phosphate  (cytosol)

90. Phospholipase D (18:0/18:2(9Z,12Z)) (phosphatidylcholine)
   H2O + Phosphatidylcholine(18:0/18:2(9Z,12Z)) => Choline + H+ + 1-octadecanoyl-2-9,12-octadecadienoyl-sn-glycerol-3-phosphate  (cytosol)

91. Phospholipase D (18:2(9Z,12Z)/14:0) (phosphatidylcholine)
   H2O + Phosphatidylcholine(18:2(9Z,12Z)/14:0) => Choline + H+ + 1-9,12-octadecadienoyl-2-tetradecanoyl-sn-glycerol-3-phosphate  (cytosol)

92. Phospholipase D (18:2(9Z,12Z)/16:1(9Z)) (phosphatidylcholine)
   H2O + Phosphatidylcholine(18:2(9Z,12Z)/16:1(9Z)) => Choline + H+ + 1-9,12-octadecadienoyl-2-9-hexadecenoyl-sn-glycerol-3-phosphate  (cytosol)

93. Phospholipase D (18:2(9Z,12Z)/18:2(9Z,12Z) (phosphatidylcholine)
   H2O + Phosphatidylcholine(18:2(9Z,12Z)/18:2(9Z,12Z)) => Choline + H+ + 1,2-dioctadec-9-12-dienoyl-sn-glycerol 3-phosphate  (cytosol)

94. Phospholipase D (18:2(9Z,12Z)/20:5(5Z,8Z,11Z,14Z,17Z)) (phosphatidylcholine)
   H2O + Phosphatidylcholine(18:2(9Z,12Z)/20:5(5Z,8Z,11Z,14Z,17Z)) => Choline + H+ + 1-9,12-octadecadienoyl-2-5,8,11,14,17-eicosapentaenoyl-sn-glycerol-3-phosphate  (cytosol)

95. Phospholipase D (20:5(5Z,8Z,11Z,14Z,17Z)/18:2(9Z,12Z)) (phosphatidylcholine)
   H2O + Phosphatidylcholine(20:5(5Z,8Z,11Z,14Z,17Z)/18:2(9Z,12Z)) => Choline + H+ + 1-5,8,11,14,17-eicosapentaenoyl-2-9,12-octadecadienoyl-sn-glycerol-3-phosphate  (cytosol)

96. Phospholipase A2 (20:5(5Z,8Z,11Z,14Z,17Z)/18:2(9Z,12Z)) (PA)
   H2O + 1-5,8,11,14,17-eicosapentaenoyl-2-9,12-octadecadienoyl-sn-glycerol-3-phosphate => 1-(5Z,8Z,11Z,14Z,17Z)-Eicosapentaenoyl-sn-glycerol-3-phosphate + H+ + Linoleic acid (all cis C18:2) n-6  (cytosol)

97. Phospholipase D (14:0/18:3(6Z,9Z,12Z)) (phosphatidylcholine)
   H2O + Phosphatidylcholine(14:0/18:3(6Z,9Z,12Z)) => Choline + H+ + 1-tetradecanoyl-2-6,9,12-octadecatrienoyl-sn-glycerol-3-phosphate  (cytosol)

98. Phospholipase D (16:0/18:3(6Z,9Z,12Z)) (phosphatidylcholine)
   H2O + Phosphatidylcholine(16:0/18:3(6Z,9Z,12Z)) => Choline + H+ + 1-hexadecanoyl-2-6,9,12-octadecatrienoyl-sn-glycerol-3-phosphate  (cytosol)

99. Phospholipase D (18:0/18:3(6Z,9Z,12Z)) (phosphatidylcholine)
   H2O + Phosphatidylcholine(18:0/18:3(6Z,9Z,12Z)) => Choline + H+ + 1-octadecanoyl-2-6,9,12-octadecatrienoyl-sn-glycerol-3-phosphate  (cytosol)

100. Phospholipase D (18:2(9Z,12Z)/18:3(6Z,9Z,12Z)) (phosphatidylcholine)
   H2O + Phosphatidylcholine(18:2(9Z,12Z)/18:3(6Z,9Z,12Z)) => Choline + H+ + 1-9,12-octadecadienoyl-2-6,9,12-octadecatrienoyl-sn-glycerol-3-phosphate  (cytosol)

101. Phospholipase D (20:5(5Z,8Z,11Z,14Z,17Z)/18:3(6Z,9Z,12Z)) (phosphatidylcholine)
   H2O + Phosphatidylcholine(20:5(5Z,8Z,11Z,14Z,17Z)/18:3(6Z,9Z,12Z)) => Choline + H+ + 1-5,8,11,14,17-eicosapentaenoyl-2-6,9,12-octadecatrienoyl-sn-glycerol-3-phosphate  (cytosol)

102. Phospholipase A2 (20:5(5Z,8Z,11Z,14Z,17Z)/18:3(6Z,9Z,12Z)) (PA)
   H2O + 1-5,8,11,14,17-eicosapentaenoyl-2-6,9,12-octadecatrienoyl-sn-glycerol-3-phosphate => 1-(5Z,8Z,11Z,14Z,17Z)-Eicosapentaenoyl-sn-glycerol-3-phosphate + H+ + Gamma-linolenic acid  (cytosol)

103. Phospholipase D (22:6(4Z,7Z,10Z,13Z,16Z,19Z)/18:3(6Z,9Z,12Z)) (phosphatidylcholine)
   H2O + Phosphatidylcholine(22:6(4Z,7Z,10Z,13Z,16Z,19Z)/18:3(6Z,9Z,12Z)) => Choline + H+ + 1-4,7,10,13,16,19-docosahexaenoyl-2-6,9,12-octadecatrienoyl-sn-glycerol-3-phosphate  (cytosol)

104. Phospholipase D (14:0/18:3(9Z,12Z,15Z)) (phosphatidylcholine)
   H2O + Phosphatidylcholine(14:0/18:3(9Z,12Z,15Z)) => Choline + H+ + 1-tetradecanoyl-2-9,12,15-octadecatrienoyl-sn-glycerol-3-phosphate  (cytosol)

105. Phospholipase D (16:1(9Z)/18:3(9Z,12Z,15Z)) (phosphatidylcholine)
   H2O + Phosphatidylcholine(16:1(9Z)/18:3(9Z,12Z,15Z)) => Choline + H+ + 1-9-hexadecenoyl-2-9,12,15-octadecatrienoyl-sn-glycerol-3-phosphate  (cytosol)

106. Phospholipase D (18:2(9Z,12Z)/18:3(9Z,12Z,15Z)) (phosphatidylcholine)
   H2O + Phosphatidylcholine(18:2(9Z,12Z)/18:3(9Z,12Z,15Z)) => Choline + H+ + 1-9,12-octadecadienoyl-2-9,12,15-octadecatrienoyl-sn-glycerol-3-phosphate  (cytosol)

107. Phospholipase D (18:1(9Z)/18:3(9Z,12Z,15Z)) (phosphatidylcholine)
   H2O + Phosphatidylcholine(18:1(9Z)/18:3(9Z,12Z,15Z)) => Choline + H+ + 1-9-octadecenoyl-2-9,12,15-octadecatrienoyl-sn-glycerol-3-phosphate  (cytosol)

108. Phospholipase D (20:5(5Z,8Z,11Z,14Z,17Z)/18:3(9Z,12Z,15Z)) (phosphatidylcholine)
   H2O + Phosphatidylcholine(20:5(5Z,8Z,11Z,14Z,17Z)/18:3(9Z,12Z,15Z)) => Choline + H+ + 1-5,8,11,14,17-eicosapentaenoyl-2-9,12,15-octadecatrienoyl-sn-glycerol-3-phosphate  (cytosol)

109. Phospholipase A2 (20:5(5Z,8Z,11Z,14Z,17Z)/18:3(9Z,12Z,15Z)) (PA)
   H2O + 1-5,8,11,14,17-eicosapentaenoyl-2-9,12,15-octadecatrienoyl-sn-glycerol-3-phosphate => 1-(5Z,8Z,11Z,14Z,17Z)-Eicosapentaenoyl-sn-glycerol-3-phosphate + H+ + Alpha-Linolenic acid, C18:3, n-3  (cytosol)

110. Phospholipase D (22:6(4Z,7Z,10Z,13Z,16Z,19Z)/18:3(9Z,12Z,15Z)) (phosphatidylcholine)
   H2O + Phosphatidylcholine(22:6(4Z,7Z,10Z,13Z,16Z,19Z)/18:3(9Z,12Z,15Z)) => Choline + H+ + 1-4,7,10,13,16,19-docosahexaenoyl-2-9,12,15-octadecatrienoyl-sn-glycerol-3-phosphate  (cytosol)

111. Phospholipase D (14:0/20:4(5Z,8Z,11Z,14Z)) (phosphatidylcholine)
   H2O + Phosphatidylcholine(14:0/20:4(5Z,8Z,11Z,14Z)) => Choline + H+ + 1-tetradecanoyl-2-5,8,11,14-eicosatetraenoyl-sn-glycerol-3-phosphate  (cytosol)

112. Phospholipase D (16:0/20:4(5Z,8Z,11Z,14Z)) (phosphatidylcholine)
   H2O + Phosphatidylcholine(16:0/20:4(5Z,8Z,11Z,14Z)) => Choline + H+ + 1-hexadecanoyl-2-5,8,11,14-eicosatetraenoyl-sn-glycerol-3-phosphate  (cytosol)

113. Phospholipase D (18:0/20:4(5Z,8Z,11Z,14Z)) (phosphatidylcholine)
   H2O + Phosphatidylcholine(18:0/20:4(5Z,8Z,11Z,14Z)) => Choline + H+ + 1-octadecanoyl-2-5,8,11,14-eicosatetraenoyl-sn-glycerol-3-phosphate  (cytosol)

114. Phospholipase D (18:2(9Z,12Z)/20:4(5Z,8Z,11Z,14Z)) (phosphatidylcholine)
   H2O + Phosphatidylcholine(18:2(9Z,12Z)/20:4(5Z,8Z,11Z,14Z)) => Choline + H+ + 1-9,12-octadecadienoyl-2-5,8,11,14-eicosatetraenoyl-sn-glycerol-3-phosphate  (cytosol)

115. Phospholipase D (20:5(5Z,8Z,11Z,14Z,17Z)/20:4(5Z,8Z,11Z,14Z)) (phosphatidylcholine)
   H2O + Phosphatidylcholine(20:5(5Z,8Z,11Z,14Z,17Z)/20:4(5Z,8Z,11Z,14Z)) => Choline + H+ + 1-5,8,11,14,17-eicosapentaenoyl-2-5,8,11,14-eicosatetraenoyl-sn-glycerol-3-phosphate  (cytosol)

116. Phospholipase A2 (20:5(5Z,8Z,11Z,14Z,17Z)/20:4(5Z,8Z,11Z,14Z)) (PA)
   H2O + 1-5,8,11,14,17-eicosapentaenoyl-2-5,8,11,14-eicosatetraenoyl-sn-glycerol-3-phosphate => 1-(5Z,8Z,11Z,14Z,17Z)-Eicosapentaenoyl-sn-glycerol-3-phosphate + Arachidonic acid + H+  (cytosol)

117. Phospholipase D (22:6(4Z,7Z,10Z,13Z,16Z,19Z)/20:4(5Z,8Z,11Z,14Z)) (phosphatidylcholine)
   H2O + Phosphatidylcholine(22:6(4Z,7Z,10Z,13Z,16Z,19Z)/20:4(5Z,8Z,11Z,14Z)) => Choline + H+ + 1-4,7,10,13,16,19-docosahexaenoyl-2-5,8,11,14-eicosatetraenoyl-sn-glycerol-3-phosphate  (cytosol)

118. Phospholipase D (14:0/16:1(9Z)) (phosphatidylethanolamine)
   H2O + Phosphatidylethanolamine(14:0/16:1(9Z)) => Ethanolamine + H+ + 1-tetradecanoyl-2-9-hexadecenoyl-sn-glycerol-3-phosphate  (cytosol)

119. Phospholipase D (14:0/20:5(5Z,8Z,11Z,14Z,17Z)) (phosphatidylethanolamine)
   H2O + Phosphatidylethanolamine(14:0/20:5(5Z,8Z,11Z,14Z,17Z)) => Ethanolamine + H+ + 1-tetradecanoyl-2-5,8,11,14,17-eicosapentaenoyl-sn-glycerol-3-phosphate  (cytosol)

120. Phospholipase D (14:0/22:6(4Z,7Z,10Z,13Z,16Z,19Z)) (phosphatidylethanolamine)
   H2O + Phosphatidylethanolamine(14:0/22:6(4Z,7Z,10Z,13Z,16Z,19Z)) => Ethanolamine + H+ + 1-tetradecanoyl-2-4,7,10,13,16,19-docosahexaenoyl-sn-glycerol-3-phosphate  (cytosol)

121. Phospholipase D (16:0/14:0) (phosphatidylethanolamine)
   H2O + Phosphatidylethanolamine(16:0/14:0) => Ethanolamine + H+ + 1-hexadecanoyl-2-tetradecanoyl-sn-glycerol-3-phosphate  (cytosol)

122. Phospholipase D (16:0/16:0) (phosphatidylethanolamine)
   H2O + Phosphatidylethanolamine (dihexadecanoyl, n-C16:0) => Ethanolamine + H+ + 1,2-dihexadecanoyl-sn-glycerol 3-phosphate  (cytosol)

123. Phospholipase D (16:0/18:1(9Z)) (phosphatidylethanolamine)
   H2O + Phosphatidylethanolamine(16:0/18:1(9Z)) => Ethanolamine + H+ + 1-hexadecanoyl,2-(9Z)-octadecenoyl-sn-glycerol 3-phosphate  (cytosol)

124. Phospholipase D (16:0/20:5(5Z,8Z,11Z,14Z,17Z)) (phosphatidylethanolamine)
   H2O + Phosphatidylethanolamine(16:0/20:5(5Z,8Z,11Z,14Z,17Z)) => Ethanolamine + H+ + 1-hexadecanoyl-2-5,8,11,14,17-eicosapentaenoyl-sn-glycerol-3-phosphate  (cytosol)

125. Phospholipase D (16:1(9Z)/14:0) (phosphatidylethanolamine)
   H2O + Phosphatidylethanolamine(16:1(9Z)/14:0) => Ethanolamine + H+ + 1-9-hexadecenoyl-2-tetradecanoyl-sn-glycerol-3-phosphate  (cytosol)

126. Phospholipase D (16:1(9Z)/18:0) (phosphatidylethanolamine)
   H2O + Phosphatidylethanolamine(16:1(9Z)/18:0) => Ethanolamine + H+ + 1-9-hexadecenoyl-2-octadecanoyl-sn-glycerol-3-phosphate  (cytosol)

127. Phospholipase D (16:1(9Z)/20:5(5Z,8Z,11Z,14Z,17Z)) (phosphatidylethanolamine)
   H2O + Phosphatidylethanolamine(16:1(9Z)/20:5(5Z,8Z,11Z,14Z,17Z)) => Ethanolamine + H+ + 1-9-hexadecenoyl-2-5,8,11,14,17-eicosapentaenoyl-sn-glycerol-3-phosphate  (cytosol)

128. Phospholipase D (16:1(9Z)/22:6(4Z,7Z,10Z,13Z,16Z,19Z)) (phosphatidylethanolamine)
   H2O + Phosphatidylethanolamine(16:1(9Z)/22:6(4Z,7Z,10Z,13Z,16Z,19Z)) => Ethanolamine + H+ + 1-9-hexadecenoyl-2-4,7,10,13,16,19-docosahexaenoyl-sn-glycerol-3-phosphate  (cytosol)

129. Phospholipase D (18:0/14:0) (phosphatidylethanolamine)
   H2O + Phosphatidylethanolamine(18:0/14:0) => Ethanolamine + H+ + 1-octadecanoyl-2-tetradecanoyl-sn-glycerol-3-phosphate  (cytosol)

130. Phospholipase D (18:0/16:0) (phosphatidylethanolamine)
   H2O + Phosphatidylethanolamine(18:0/16:0) => Ethanolamine + H+ + 1-octadecanoyl-2-hexadecanoyl-sn-glycerol-3-phosphate  (cytosol)

131. Phospholipase D (18:0/16:1(9Z)) (phosphatidylethanolamine)
   H2O + Phosphatidylethanolamine(18:0/16:1(9Z)) => Ethanolamine + H+ + 1-octadecanoyl-2-9-hexadecenoyl-sn-glycerol-3-phosphate  (cytosol)

132. Phospholipase D (18:0/20:5(5Z,8Z,11Z,14Z,17Z)) (phosphatidylethanolamine)
   H2O + Phosphatidylethanolamine(18:0/20:5(5Z,8Z,11Z,14Z,17Z)) => Ethanolamine + H+ + 1-octadecanoyl-2-5,8,11,14,17-eicosapentaenoyl-sn-glycerol-3-phosphate  (cytosol)

133. Phospholipase D (18:0/22:6(4Z,7Z,10Z,13Z,16Z,19Z)) (phosphatidylethanolamine)
   H2O + Phosphatidylethanolamine(18:0/22:6(4Z,7Z,10Z,13Z,16Z,19Z)) => Ethanolamine + H+ + 1-octadecanoyl-2-4,7,10,13,16,19-docosahexaenoyl-sn-glycerol-3-phosphate  (cytosol)

134. Phospholipase D (18:1(9Z)/18:0) (phosphatidylethanolamine)
   H2O + Phosphatidylethanolamine(18:1(9Z)/18:0) => Ethanolamine + H+ + 1-9-octadecenoyl-2-octadecanoyl-sn-glycerol-3-phosphate  (cytosol)

135. Phospholipase D (18:1(9Z)/20:5(5Z,8Z,11Z,14Z,17Z)) (phosphatidylethanolamine)
   H2O + Phosphatidylethanolamine(18:1(9Z)/20:5(5Z,8Z,11Z,14Z,17Z)) => Ethanolamine + H+ + 1-9-octadecenoyl-2-5,8,11,14,17-eicosapentaenoyl-sn-glycerol-3-phosphate  (cytosol)

136. Phospholipase D (20:5(5Z,8Z,11Z,14Z,17Z)/14:0) (phosphatidylethanolamine)
   H2O + Phosphatidylethanolamine(20:5(5Z,8Z,11Z,14Z,17Z)/14:0) => Ethanolamine + H+ + 1-5,8,11,14,17-eicosapentaenoyl-2-tetradecanoyl-sn-glycerol-3-phosphate  (cytosol)

Subsystem: Fatty acid biosynthesis